Saccharomyces cerevisiae-O-971.673428820528 (SandraCastilloPriego/CarveFungi): Arginine and proline metabolism
Organism: Saccharomyces cerevisiae
14 reactions and 15 genes.
The model file names no subsystems; reactions are grouped by the subsystem or pathway that their identifiers have in BiGG, VMH, KEGG or MetaCyc, so a group may be only a fragment of its pathway.

1. 4-Aminobutyraldehyde:NAD+ oxidoreductase(1.2.1.3|1.2.1.19|1.2.1.-) (UF00492_C)
   4-ammoniobutanal + H2O + NAD(1-) → 4-aminobutanoate + 3 H+ + NADH(2-)  (cytosol)
   Genes: NP_013892.1 or NP_015264.1 or NP_013893.1

2. 4-Aminobutyraldehyde:NAD+ oxidoreductase(1.2.1.3|1.2.1.19|1.2.1.-) (UF00492_M)
   4-ammoniobutanal + H2O + NAD(1-) → 4-aminobutanoate + 3 H+ + NADH(2-)  (mitochondrion)
   Genes: NP_015019.1 or NP_010996.2

3. spermidine:oxygen oxidoreductase (spermidine-forming) (1.5.3.16|1.5.3.17) (UF00785_C)
   H2O + dioxygen + spermine(4+) → 3-aminopropanal + hydrogen peroxide + spermidine(3+) + H+  (cytosol)
   Genes: NP_013733.1

4. spermidine:oxygen oxidoreductase (3-aminopropanal-forming) (1.5.3.17) (UF00786_C)
   H2O + dioxygen + spermidine(3+) → 3-aminopropanal + hydrogen peroxide + putrescine + H+  (cytosol)
   Genes: NP_013733.1

5. acetyl-CoA:L-glutamate N-acetyltransferase (2.3.1.1) (UF00872_M)
   acetyl-CoA(4-) + L-glutamate → N-acetyl-L-glutamate(2-) + coenzyme A(4-) + H+  (mitochondrion)
   Genes: NP_012464.1

6. urea-1-carboxylate amidohydrolase (3.5.1.54) (UF01776_C), EC 6.3.4.6
   urea-1-carboxylate + H2O + 3 H+ → 2 CO2 + 2 ammonium  (cytosol)
   Genes: NP_009767.1

7. L-Arginine amidinohydrolase (3.5.3.1) (UF01788_C)
   L-argininium + H2O → L-ornithinium(1+) + Urea  (cytosol)
   Genes: NP_015214.1

8. Carbamoyl-phosphate:L-ornithine carbamoyltransferase (2.1.3.3) (UF00861_C)
   carbamoyl phosphate(2-) + L-ornithinium(1+) → L-citrulline zwitterion + H+ + phosphate  (cytosol)
   Genes: NP_012447.1

9. L-Ornithine:2-oxo-acid aminotransferase (2.6.1.13) (UF01203_C)
   2-oxoglutarate + L-ornithinium(1+) → L-glutamic 5-semialdehyde zwitterion + L-glutamate  (cytosol)
   Genes: NP_013542.1

10. spontaneous reaction (UF02906_C)
   L-glutamic 5-semialdehyde zwitterion ⇌ (S)-1-pyrroline-5-carboxylate + H2O + H+  (cytosol)

11. L-Proline:NADP+ 5-oxidoreductase (1.5.1.2) (UF00763_C)
   (S)-1-pyrroline-5-carboxylate + 2 H+ + NADPH(4-) → NADP(3-) + L-proline zwitterion  (cytosol)

12. L-ornithine carboxy-lyase (putrescine-forming) (4.1.1.17) (UF01883_C)
   H+ + L-ornithinium(1+) → CO2 + putrescine  (cytosol)
   Genes: NP_012737.1

13. glutamate 5-kinase (UF04612_C), EC 2.7.2.11
   ATP(4-) + D-glutamate → ADP(3-) + L-gamma-glutamyl phosphate(2-)  (cytosol)
   Genes: NP_010586.3 or NP_011898.1

14. L-glutamate-5-semialdehyde:NADP+ 5-oxidoreductase (phosphorylating) (1.2.1.41) (UF00505_C)
   L-gamma-glutamyl phosphate(2-) + H+ + NADPH(4-) → L-glutamic 5-semialdehyde zwitterion + NADP(3-) + phosphate  (cytosol)
   Genes: NP_014968.1